Pathway: Metabolic pathways - Termitidicoccus mucosus (part 5 of 6)
KEGG pathway tmv01100
Organism: Termitidicoccus mucosus (Prokaryotes > Bacteria > Verrucomicrobiota > Termitidicoccus)
Genes are placed on KEGG's reference pathway by orthology. The organism may not use every step.

## Further reactions
  Pyruvate <=> Acetyl-CoA. Acetyl-CoA + Formate <=> CoA + Pyruvate (R00212, EC 2.3.1.54). Catalysed by formate C-acetyltransferase: pflB (OH491_26260).
  Pyruvate <=> L-Cysteine. L-Cysteine + H2O <=> Hydrogen sulfide + Pyruvate + Ammonia (R00782, EC 4.4.1.13). Catalysed by cysteine-S-conjugate beta-lyase: OH491_14960.
  L-Cystine <=> Thiocysteine. L-Cystine + H2O <=> Pyruvate + Ammonia + Thiocysteine (R02408, EC 4.4.1.13). Catalysed by cysteine-S-conjugate beta-lyase: OH491_14960.
  L-Cysteate <=> 3-Sulfopyruvate. L-Cysteate + 2-Oxoglutarate <=> 3-Sulfopyruvate + L-Glutamate (R02433, EC 2.6.1.1). Catalysed by aspartate aminotransferase: OH491_07885.
  D-Alanine <=> D-Alanyl-D-alanine. ATP + 2 D-Alanine <=> ADP + Orthophosphate + D-Alanyl-D-alanine (R01150, EC 6.3.2.4). Catalysed by D-alanine-D-alanine ligase: OH491_23250.
  3-Sulfinylpyruvate <=> 3-Sulfino-L-alanine. 3-Sulfino-L-alanine + 2-Oxoglutarate <=> 3-Sulfinylpyruvate + L-Glutamate (R02619, EC 2.6.1.1). Catalysed by aspartate aminotransferase: OH491_07885.
  L-Cysteine + [Enzyme]-cysteine <=> [Enzyme]-S-sulfanylcysteine. [Enzyme]-cysteine + L-Cysteine <=> [Enzyme]-S-sulfanylcysteine + L-Alanine (R07460, EC 2.8.1.7). Catalysed by cysteine desulfurase: OH491_19860.
  Mercaptopyruvate <=> L-Cysteine. L-Cysteine + 2-Oxoglutarate <=> Mercaptopyruvate + Glutamate (R00896, EC 2.6.1.1). Catalysed by aspartate aminotransferase: OH491_07885.
  Methylglyoxal <=> Hydroxyacetone. Methylglyoxal + NADPH + H+ <=> Hydroxyacetone + NADP+ (R02528, EC 1.1.1.-). Catalysed by NADP-dependent alcohol dehydrogenase: OH491_25935.
  Phosphoenolpyruvate <=> Pyruvate. Nucleoside triphosphate + Pyruvate <=> NDP + Phosphoenolpyruvate (R02320, EC 2.7.1.40). Catalysed by pyruvate kinase: pyk.
  Oxaloacetate <=> L-Aspartate. L-Aspartate + H2O + Oxygen <=> Oxaloacetate + Ammonia + Hydrogen peroxide (R00357, EC 1.4.3.16). Catalysed by L-aspartate oxidase: nadB.
  Oxaloacetate <=> Pyruvate. Oxaloacetate + 2 Sodium cation <=> Pyruvate + CO2 + 2 Sodium cation (R12212, EC 7.2.4.2). Catalysed by oxaloacetate decarboxylase (Na+ extruding) subunit alpha: OH491_00920; carboxybiotin decarboxylase: OH491_10615, OH491_17640.
  L-Threonine O-3-phosphate <=> D-1-Aminopropan-2-ol O-phosphate. L-Threonine O-3-phosphate <=> D-1-Aminopropan-2-ol O-phosphate + CO2 (R06530, EC 4.1.1.81). Catalysed by threonine-phosphate decarboxylase: OH491_04835.
  Glyoxylate <=> Glycolate. Glycolate + NAD+ <=> Glyoxylate + NADH + H+ (R00717, EC 1.1.1.29). Catalysed by glycerate dehydrogenase: OH491_24135.
  2-Oxoglutarate <=> Succinyl-CoA. 2-Oxoglutarate + CoA + NAD+ <=> Succinyl-CoA + CO2 + NADH + H+ (R08549, EC 1.2.1.105). Catalysed by 2-oxoglutarate dehydrogenase E1 component: OH491_10730; dihydrolipoyl dehydrogenase: lpdA; 2-oxoglutarate dehydrogenase E2 component (dihydrolipoamide succinyltransferase): odhB.
  5'-S-Methyl-5'-thioinosine <=> S-Methyl-5-thio-D-ribose 1-phosphate. 5'-S-Methyl-5'-thioinosine + Orthophosphate <=> Hypoxanthine + S-Methyl-5-thio-D-ribose 1-phosphate (R09668, EC 2.4.2.44). Catalysed by 5'-methylthioinosine phosphorylase: OH491_09645.
  (S)-3-Hydroxyisobutyrate <=> (S)-Methylmalonate semialdehyde. (S)-3-Hydroxyisobutyrate + NAD+ <=> (S)-Methylmalonate semialdehyde + NADH + H+ (R05066, EC 1.1.1.31). Catalysed by 3-hydroxyisobutyrate dehydrogenase: OH491_09640.
  Phenylpyruvate <=> 2-Hydroxy-3-phenylpropenoate (R01378, EC 5.3.2.1). Catalysed by phenylpyruvate tautomerase: OH491_00930.
  3-(4-Hydroxyphenyl)pyruvate <=> 2-Hydroxy-3-(4-hydroxyphenyl)propenoate (R03342, EC 5.3.2.1). Catalysed by phenylpyruvate tautomerase: OH491_00930.
  Mandelonitrile <=> Prunasin. Prunasin + H2O <=> Mandelonitrile + D-Glucose (R02558, EC 3.2.1.21). Catalysed by beta-glucosidase: OH491_00355, OH491_03285, OH491_14075, OH491_14805, OH491_19220, OH491_20705; beta-glucosidase: OH491_01980, OH491_02225, OH491_04180, OH491_05180, OH491_12070.
  Prunasin <=> Amygdalin. Prunasin + D-Glucose <=> Amygdalin + H2O (R02985, EC 3.2.1.21). Catalysed by beta-glucosidase: OH491_00355, OH491_03285, OH491_14075, OH491_14805, OH491_19220, OH491_20705; beta-glucosidase: OH491_01980, OH491_02225, OH491_04180, OH491_05180, OH491_12070.
  Isoquercitrin <=> Rutin. Rutin + H2O <=> Isoquercitrin + beta-L-Rhamnose (R13063, EC 3.2.1.40). Catalysed by alpha-L-rhamnosidase: OH491_06075, OH491_20070.
  Quercetin <=> Isoquercitrin. Isoquercitrin + H2O <=> Quercetin + beta-D-Glucose (R13065, EC 3.2.1.21). Catalysed by beta-glucosidase: OH491_00355, OH491_03285, OH491_14075, OH491_14805, OH491_19220, OH491_20705; beta-glucosidase: OH491_01980, OH491_02225, OH491_04180, OH491_05180, OH491_12070.
  Itaconate <=> Itaconyl-CoA. ATP + Itaconate + CoA <=> ADP + Orthophosphate + Itaconyl-CoA (R02404, EC 6.2.1.5). Catalysed by succinyl-CoA synthetase alpha subunit: sucD; succinyl-CoA synthetase beta subunit: sucC.
  D-Fructose 6-phosphate <=> D-Fructose 1,6-bisphosphate. Diphosphate + D-Fructose 6-phosphate <=> Orthophosphate + D-Fructose 1,6-bisphosphate (R00764, EC 2.7.1.90). Catalysed by diphosphate-dependent phosphofructokinase: OH491_11490; ATP-dependent phosphofructokinase / diphosphate-dependent phosphofructokinase: OH491_14090.
  D-Ribulose 5-phosphate <=> D-Ribulose. ATP + D-Ribulose <=> ADP + D-Ribulose 5-phosphate (R01526, EC 2.7.1.16, 2.7.1.47). Catalysed by L-ribulokinase: OH491_11890, OH491_17885; D-ribulokinase: OH491_11385.
  Guanosine 3'-diphosphate 5'-triphosphate <=> Guanosine 3',5'-bis(diphosphate). Guanosine 3'-diphosphate 5'-triphosphate + H2O <=> Guanosine 3',5'-bis(diphosphate) + Orthophosphate (R03409, EC 3.6.1.11, 3.6.1.40). Catalysed by exopolyphosphatase / guanosine-5'-triphosphate,3'-diphosphate pyrophosphatase: OH491_00500.
  GDP <=> GTP. GTP + Pyruvate <=> GDP + Phosphoenolpyruvate (R00430, EC 2.7.1.40). Catalysed by pyruvate kinase: pyk.
  GTP <=> 3',5'-Cyclic GMP. GTP <=> 3',5'-Cyclic GMP + Diphosphate (R00434, EC 4.6.1.1). Catalysed by adenylate cyclase: OH491_07920, OH491_13380.
  Guanine <=> GMP. GMP + Diphosphate <=> Guanine + 5-Phospho-alpha-D-ribose 1-diphosphate (R01229, EC 2.4.2.8). Catalysed by hypoxanthine phosphoribosyltransferase: hpt (OH491_23475).
  Xanthine <=> Xanthosine 5'-phosphate. Xanthosine 5'-phosphate + Diphosphate <=> Xanthine + 5-Phospho-alpha-D-ribose 1-diphosphate (R02142, EC 2.4.2.8). Catalysed by hypoxanthine phosphoribosyltransferase: hpt.
  Xanthosine 5'-phosphate <=> Xanthosine. Xanthosine 5'-phosphate + H2O <=> Xanthosine + Orthophosphate (R02719, EC 3.1.3.5). Catalysed by 5'-nucleotidase: OH491_01695; 5'/3'-nucleotidase: surE.
  Xanthosine <=> Xanthine. Xanthosine + Orthophosphate <=> Xanthine + alpha-D-Ribose 1-phosphate (R02297, EC 2.4.2.1). Catalysed by purine/pyrimidine-nucleoside phosphorylase: OH491_09765.
  dGTP <=> dGMP. dGTP + H2O <=> dGMP + Diphosphate (R01855, EC 3.6.1.-). Catalysed by XTP/dITP diphosphohydrolase: OH491_01025.
  dGTP <=> Deoxyguanosine. dGTP + H2O <=> Deoxyguanosine + Triphosphate (R01856, EC 3.1.5.1). Catalysed by dGTPase: dgt (OH491_10755).
  Deoxyguanosine <=> dGMP. dGMP + H2O <=> Deoxyguanosine + Orthophosphate (R01968, EC 3.1.3.5). Catalysed by 5'-nucleotidase: OH491_01695; 5'/3'-nucleotidase: surE.
  GTP <=> dGTP. GTP + Formate <=> dGTP + CO2 + H2O (R11633, EC 1.1.98.6). Catalysed by ribonucleoside-triphosphate reductase (formate): OH491_18220.
  Tetrahydrofolate <=> 10-Formyltetrahydrofolate. 10-Formyltetrahydrofolate + H2O <=> Formate + Tetrahydrofolate (R00944, EC 3.5.1.10). Catalysed by formyltetrahydrofolate deformylase: purU (OH491_11560).
  Tetrahydrofolate <=> 10-Formyltetrahydrofolate. L-Methionyl-tRNA + 10-Formyltetrahydrofolate <=> Tetrahydrofolate + N-Formylmethionyl-tRNA (R03940, EC 2.1.2.9). Catalysed by methionyl-tRNA formyltransferase: fmt (OH491_07560).
  Tetrahydrofolate <=> 5,10-Methenyltetrahydrofolate. 5'-Phosphoribosylglycinamide + 5,10-Methenyltetrahydrofolate + H2O <=> 5'-Phosphoribosyl-N-formylglycinamide + Tetrahydrofolate (R04326, EC 2.1.2.2). Catalysed by phosphoribosylglycinamide formyltransferase 1: purN.
  L-Methionine <=> Methanethiol. O-Acetyl-L-homoserine + Methanethiol <=> L-Methionine + Acetate (R00651, EC 2.5.1.49). Catalysed by O-acetylhomoserine (thiol)-lyase: OH491_00940, OH491_23120.
  Adenylyl sulfate <=> P1,P4-Bis(5'-adenosyl)tetraphosphate. Adenylyl sulfate + ATP <=> Sulfate + P1,P4-Bis(5'-adenosyl)tetraphosphate (R01618, EC 2.7.7.53). Catalysed by ATP adenylyltransferase: OH491_14370.
  AMP <=> Adenine. AMP + H2O <=> Adenine + D-Ribose 5-phosphate (R00182, EC 3.2.2.4). Catalysed by AMP nucleosidase: OH491_07000.
  Adenosine <=> Adenine. Adenosine + Orthophosphate <=> Adenine + alpha-D-Ribose 1-phosphate (R01561, EC 2.4.2.1). Catalysed by purine/pyrimidine-nucleoside phosphorylase: OH491_09765.
  AMP <=> Adenine. AMP + Diphosphate <=> Adenine + 5-Phospho-alpha-D-ribose 1-diphosphate (R00190, EC 2.4.2.7). Catalysed by adenine phosphoribosyltransferase: OH491_15745.
  P1,P4-Bis(5'-adenosyl)tetraphosphate <=> ADP. ADP + ATP <=> Orthophosphate + P1,P4-Bis(5'-adenosyl)tetraphosphate (R00126, EC 2.7.7.53). Catalysed by ATP adenylyltransferase: OH491_14370.
  ATP <=> 3',5'-Cyclic AMP. ATP <=> 3',5'-Cyclic AMP + Diphosphate (R00089, EC 4.6.1.1). Catalysed by adenylate cyclase: OH491_07920, OH491_13380.
  dATP <=> dADP. dATP + Pyruvate <=> dADP + Phosphoenolpyruvate (R01138, EC 2.7.1.40). Catalysed by pyruvate kinase: pyk.
  dADP <=> dAMP. ATP + dAMP <=> ADP + dADP (R01547, EC 2.7.4.3). Catalysed by adenylate kinase: OH491_12610, OH491_18430.
  dAMP <=> Deoxyadenosine. dAMP + H2O <=> Deoxyadenosine + Orthophosphate (R02088, EC 3.1.3.5). Catalysed by 5'-nucleotidase: OH491_01695; 5'/3'-nucleotidase: surE.
  ATP <=> dATP. ATP + Formate <=> dATP + CO2 + H2O (R11634, EC 1.1.98.6). Catalysed by ribonucleoside-triphosphate reductase (formate): OH491_18220.
  Cob(I)yrinate a,c diamide <=> Adenosyl cobyrinate a,c diamide. Cob(I)yrinate a,c diamide + ATP <=> Adenosyl cobyrinate a,c diamide + Triphosphate (R05220, EC 2.5.1.17). Catalysed by cob(I)alamin adenosyltransferase: cobO.
  1-(5'-Phosphoribosyl)-5-amino-4-imidazolecarboxamide <=> 5-Amino-4-imidazolecarboxyamide. 1-(5'-Phosphoribosyl)-5-amino-4-imidazolecarboxamide + Diphosphate <=> 5-Amino-4-imidazolecarboxyamide + 5-Phospho-alpha-D-ribose 1-diphosphate (R04378, EC 2.4.2.7). Catalysed by adenine phosphoribosyltransferase: OH491_15745.
  Hypoxanthine <=> Adenine. Adenine + H2O <=> Hypoxanthine + Ammonia (R01244, EC 3.5.4.2). Catalysed by adenine deaminase: OH491_07485.
  IMP <=> Hypoxanthine. IMP + Diphosphate <=> Hypoxanthine + 5-Phospho-alpha-D-ribose 1-diphosphate (R01132, EC 2.4.2.8). Catalysed by hypoxanthine phosphoribosyltransferase: hpt.
  Dimethylallyl diphosphate <=> tRNA containing 6-isopentenyladenosine. Dimethylallyl diphosphate + tRNA adenine <=> Diphosphate + tRNA containing 6-isopentenyladenosine (R01122, EC 2.5.1.75). Catalysed by tRNA dimethylallyltransferase: miaA (OH491_05895).
  3-Methyl-2-oxobutanoic acid <=> [Dihydrolipoyllysine-residue (2-methylpropanoyl)transferase] S-(2-methylpropanoyl)dihydrolipoyllysine. 3-Methyl-2-oxobutanoic acid + Enzyme N6-(lipoyl)lysine <=> [Dihydrolipoyllysine-residue (2-methylpropanoyl)transferase] S-(2-methylpropanoyl)dihydrolipoyllysine + CO2 (R01701, EC 1.2.4.4). Catalysed by 2-oxoisovalerate dehydrogenase E1 component: OH491_14610.
  2-Oxobutanoate <=> Propanoyl-CoA. 2-Oxobutanoate + CoA <=> Propanoyl-CoA + Formate (R06987, EC 2.3.1.54). Catalysed by formate C-acetyltransferase: pflB.
  2-Oxobutanoate <=> 2-(alpha-Hydroxypropyl)thiamine diphosphate. 2-Oxobutanoate + Thiamin diphosphate <=> 2-(alpha-Hydroxypropyl)thiamine diphosphate + CO2 (R10996, EC 1.2.4.4). Catalysed by 2-oxoisovalerate dehydrogenase E1 component: OH491_14610.
  2-(alpha-Hydroxypropyl)thiamine diphosphate <=> Enzyme N6-(S-propyldihydrolipoyl)lysine. 2-(alpha-Hydroxypropyl)thiamine diphosphate + Enzyme N6-(lipoyl)lysine <=> Enzyme N6-(S-propyldihydrolipoyl)lysine + Thiamin diphosphate (R10997, EC 1.2.4.4). Catalysed by 2-oxoisovalerate dehydrogenase E1 component: OH491_14610.
  (S)-3-Methyl-2-oxopentanoic acid <=> [Dihydrolipoyllysine-residue (2-methylpropanoyl)transferase] S-(2-methylbutanoyl)dihydrolipoyllysine. (S)-3-Methyl-2-oxopentanoic acid + Enzyme N6-(lipoyl)lysine <=> [Dihydrolipoyllysine-residue (2-methylpropanoyl)transferase] S-(2-methylbutanoyl)dihydrolipoyllysine + CO2 (R04225, EC 1.2.4.4). Catalysed by 2-oxoisovalerate dehydrogenase E1 component: OH491_14610.
  alpha-D-Glucose <=> D-Fructose (R00878, EC 5.3.1.5). Catalysed by xylose isomerase: xylA (OH491_00395), xylA (OH491_19565), xylA (OH491_20735).
  D-Fructose <=> D-Fructose 6-phosphate. ATP + D-Fructose <=> ADP + D-Fructose 6-phosphate (R00760, EC 2.7.1.4). Catalysed by fructokinase: OH491_05620.
  D-Fructose <=> D-Fructose 1-phosphate. ATP + D-Fructose <=> ADP + D-Fructose 1-phosphate (R00866, EC 2.7.1.3). Catalysed by ketohexokinase: OH491_26425.
  D-Fructose 1-phosphate <=> Glycerone phosphate. D-Fructose 1-phosphate <=> Glycerone phosphate + D-Glyceraldehyde (R02568, EC 4.1.2.13). Catalysed by fructose-bisphosphate aldolase, class II: OH491_22015.
  D-Fructose 1-phosphate <=> D-Fructose 1,6-bisphosphate. ATP + D-Fructose 1-phosphate <=> ADP + D-Fructose 1,6-bisphosphate (R13203, EC 2.7.1.56). Catalysed by 1-phosphofructokinase: OH491_12745.
  D-Fructose <=> D-Fructose 1-phosphate. Protein N(pi)-phospho-L-histidine + D-Fructose <=> Protein histidine + D-Fructose 1-phosphate (R03232, EC 2.7.1.202). Catalysed by fructose PTS system EIIA component: OH491_15575.
  alpha-D-Glucose <=> beta-D-Glucose (R01602, EC 5.1.3.3). Catalysed by aldose 1-epimerase: OH491_03480, OH491_05875, OH491_14795, OH491_25705.
  beta-D-Glucose <=> beta-D-Glucose 6-phosphate. ATP + beta-D-Glucose <=> ADP + beta-D-Glucose 6-phosphate (R01600, EC 2.7.1.2). Catalysed by glucokinase: OH491_08965, OH491_17320.
  beta-D-Glucose <=> beta-D-Glucose 6-phosphate. Polyphosphate + beta-D-Glucose <=> Polyphosphate + beta-D-Glucose 6-phosphate (R02187, EC 2.7.1.63). Catalysed by polyphosphate glucokinase: OH491_21700.
  CTP <=> CMP. CTP + H2O <=> CMP + Diphosphate (R00515, EC 3.6.1.-). Catalysed by nucleoside triphosphate pyrophosphatase: OH491_03505.
  CMP <=> Cytidine. CMP + H2O <=> Cytidine + Orthophosphate (R00511, EC 3.1.3.5). Catalysed by 5'-nucleotidase: OH491_01695; 5'/3'-nucleotidase: surE.
  Cytidine <=> Uridine. Cytidine + H2O <=> Uridine + Ammonia (R01878, EC 3.5.4.5). Catalysed by cytidine deaminase: OH491_09620.
  Cytidine <=> Cytosine. Cytidine + Orthophosphate <=> Cytosine + alpha-D-Ribose 1-phosphate (R02296, EC 2.4.2.2). Catalysed by pyrimidine-nucleoside phosphorylase: OH491_16945; purine/pyrimidine-nucleoside phosphorylase: OH491_09765.
  CDP <=> CMP. ATP + CMP <=> ADP + CDP (R00512, EC 2.7.4.25). Catalysed by CMP/dCMP kinase: cmk (OH491_09610).
  dCTP <=> dUTP. dCTP + H2O <=> dUTP + Ammonia (R02325, EC 3.5.4.13). Catalysed by dCTP deaminase: dcd (OH491_01305), dcd (OH491_26600).
  dUDP <=> dUMP. ATP + dUMP <=> ADP + dUDP (R02098, EC 2.7.4.9). Catalysed by dTMP kinase: tmk.
  dUMP <=> dCMP. dCMP + H2O <=> dUMP + Ammonia (R01663, EC 3.5.4.12). Catalysed by dCMP deaminase: OH491_22140.
  dUTP <=> UTP. UTP + Formate <=> dUTP + CO2 + H2O (R11635, EC 1.1.98.6). Catalysed by ribonucleoside-triphosphate reductase (formate): OH491_18220.
  CTP <=> dCTP. CTP + Formate <=> dCTP + CO2 + H2O (R11636, EC 1.1.98.6). Catalysed by ribonucleoside-triphosphate reductase (formate): OH491_18220.
  L-Lysine <=> (3S)-3,6-Diaminohexanoate (R00461, EC 5.4.3.2). Catalysed by lysine 2,3-aminomutase: OH491_15760.
  Glutaconyl-1-CoA <=> Crotonoyl-CoA. Glutaconyl-1-CoA <=> Crotonoyl-CoA + CO2 (R03028, EC 1.3.8.6, 7.2.4.5). Catalysed by carboxybiotin decarboxylase: OH491_10615, OH491_17640.
  L-Serine <=> Dehydroalanine. L-Serine <=> Dehydroalanine + H2O (R00590, EC 4.3.1.17). Catalysed by L-serine dehydratase: sdaAB, sdaAA.
  L-Serine <=> 5,10-Methylenetetrahydromethanopterin. L-Serine + 5,6,7,8-Tetrahydromethanopterin <=> 5,10-Methylenetetrahydromethanopterin + Glycine + H2O (R09099, EC 2.1.2.1). Catalysed by glycine hydroxymethyltransferase: OH491_05545.
  Chitobiose <=> N-Acetyl-D-glucosamine. Chitobiose + H2O <=> 2 N-Acetyl-D-glucosamine (R00022, EC 3.2.1.52). Catalysed by beta-N-acetylhexosaminidase: OH491_01750, OH491_10200, OH491_18720; hexosaminidase: OH491_01860, OH491_20770, OH491_20790.
  Uroporphyrinogen I <=> Coproporphyrinogen I. Uroporphyrinogen I <=> Coproporphyrinogen I + 4 CO2 (R04972, EC 4.1.1.37). Catalysed by uroporphyrinogen decarboxylase: OH491_03785, OH491_11995, OH491_21170.
  Protoporphyrin <=> Magnesium protoporphyrin. ATP + Protoporphyrin + Magnesium cation + H2O <=> ADP + Orthophosphate + Magnesium protoporphyrin + 2 H+ (R03877, EC 6.6.1.1). Catalysed by magnesium chelatase subunit D: OH491_11930.
  Heme <=> Heme O. Heme + H2O + trans,trans-Farnesyl diphosphate <=> Heme O + Diphosphate (R07411, EC 2.5.1.141). Catalysed by heme o synthase: cyoE (OH491_21930).
  Heme O <=> Heme A. Heme O + H2O + 2 Acceptor <=> Heme A + 2 Reduced acceptor (R07412, EC 1.17.99.9). Catalysed by heme a synthase: OH491_21935.
  Hydroxyproline <=> L-1-Pyrroline-3-hydroxy-5-carboxylate. Hydroxyproline + NAD+ <=> L-1-Pyrroline-3-hydroxy-5-carboxylate + NADH + H+ (R03291, EC 1.5.1.2). Catalysed by pyrroline-5-carboxylate reductase: proC.
  Hydroxyproline <=> L-1-Pyrroline-3-hydroxy-5-carboxylate. Hydroxyproline + NADP+ <=> L-1-Pyrroline-3-hydroxy-5-carboxylate + NADPH + H+ (R03293, EC 1.5.1.2). Catalysed by pyrroline-5-carboxylate reductase: proC.
  alpha-D-Ribose 1-phosphate <=> D-Ribose 5-phosphate (R01057, EC 5.4.2.2). Catalysed by phosphoglucomutase: OH491_05510.
  UMP <=> UTP. UTP + H2O <=> UMP + Diphosphate (R00662, EC 3.6.1.-). Catalysed by nucleoside triphosphate pyrophosphatase: OH491_03505.
  UMP <=> Uridine. UMP + H2O <=> Uridine + Orthophosphate (R00963, EC 3.1.3.5). Catalysed by 5'-nucleotidase: OH491_01695; 5'/3'-nucleotidase: surE.
  UMP <=> Uracil. UMP + Diphosphate <=> Uracil + 5-Phospho-alpha-D-ribose 1-diphosphate (R00966, EC 2.4.2.9). Catalysed by uracil phosphoribosyltransferase: upp (OH491_23280); pyrimidine operon attenuation protein / uracil phosphoribosyltransferase: pyrR (OH491_02330).
  Riboflavin <=> FMN. FMN + H2O <=> Riboflavin + Orthophosphate (R00548, EC 3.1.3.2). Catalysed by acid phosphatase (class A): OH491_06070, OH491_08110, OH491_17825.
  Thiamin diphosphate <=> Thiamin triphosphate. Thiamin diphosphate + ADP <=> Thiamin triphosphate + AMP (R11319, EC 2.7.4.3). Catalysed by adenylate kinase: OH491_12610, OH491_18430.
  Inositol 1-phosphate <=> myo-Inositol. Inositol 1-phosphate + H2O <=> myo-Inositol + Orthophosphate (R01185, EC 3.1.3.25). Catalysed by myo-inositol-1(or 4)-monophosphatase: OH491_25320.
  Triacylated phosphatidyl-myo-inositol monomannoside <=> Triacylated phosphatidyl-myo-inositol dimannoside. GDP-D-mannose + Triacylated phosphatidyl-myo-inositol monomannoside <=> GDP + Triacylated phosphatidyl-myo-inositol dimannoside (R12041, EC 2.4.1.346). Catalysed by phosphatidyl-myo-inositol dimannoside synthase: OH491_12480.
  Phosphatidyl-myo-inositol monomannoside <=> Phosphatidyl-myo-inositol dimannoside. GDP-D-mannose + Phosphatidyl-myo-inositol monomannoside <=> GDP + Phosphatidyl-myo-inositol dimannoside (R12040, EC 2.4.1.346). Catalysed by phosphatidyl-myo-inositol dimannoside synthase: OH491_12480.
  Menaquinone <=> Menaquinol. Menaquinone + H+ + NADH <=> Menaquinol + NAD+ (R02964, EC 1.6.5.2). Catalysed by NAD(P)H dehydrogenase (quinone): OH491_00990.
  2-Polyprenyl-6-methoxy-1,4-benzoquinone <=> 2-Polyprenyl-3-methyl-6-methoxy-1,4-benzoquinone. 2-Polyprenyl-6-methoxy-1,4-benzoquinone + S-Adenosyl-L-methionine <=> 2-Polyprenyl-3-methyl-6-methoxy-1,4-benzoquinone + S-Adenosyl-L-homocysteine (R08774). Catalysed by demethylmenaquinone methyltransferase / 2-methoxy-6-polyprenyl-1,4-benzoquinol methylase: OH491_21325.
  Links Ubiquinol and Ubiquinone. 2 Ubiquinol + Oxygen + 4 H+ <=> 2 Ubiquinone + 2 H2O + 4 H+ (R11325, EC 7.1.1.7). Catalysed by cytochrome bd ubiquinol oxidase subunit I: OH491_00245; cytochrome bd ubiquinol oxidase subunit II: OH491_00250.
  meso-2,6-Diaminoheptanedioate <=> UDP-N-acetylmuramoyl-L-alanyl-gamma-D-glutamyl-meso-2,6-diaminopimelate. ATP + UDP-N-acetylmuramoyl-L-alanyl-D-glutamate + meso-2,6-Diaminoheptanedioate <=> ADP + Orthophosphate + UDP-N-acetylmuramoyl-L-alanyl-gamma-D-glutamyl-meso-2,6-diaminopimelate (R02788, EC 6.3.2.13). Catalysed by UDP-N-acetylmuramoyl-L-alanyl-D-glutamate--2,6-diaminopimelate ligase: OH491_23195.
  UDP-N-acetylmuramoyl-L-alanyl-gamma-D-glutamyl-meso-2,6-diaminopimelate <=> UDP-N-acetylmuramoyl-L-alanyl-D-glutamyl-6-carboxy-L-lysyl-D-alanyl-D-alanine. ATP + UDP-N-acetylmuramoyl-L-alanyl-gamma-D-glutamyl-meso-2,6-diaminopimelate + D-Alanyl-D-alanine <=> ADP + Orthophosphate + UDP-N-acetylmuramoyl-L-alanyl-D-glutamyl-6-carboxy-L-lysyl-D-alanyl-D-alanine (R04617, EC 6.3.2.10). Catalysed by UDP-N-acetylmuramoyl-tripeptide--D-alanyl-D-alanine ligase: OH491_23200.
  UDP-N-acetylmuramoyl-L-alanyl-D-glutamyl-6-carboxy-L-lysyl-D-alanyl-D-alanine <=> Undecaprenyl-diphospho-N-acetylmuramoyl-L-alanyl-D-glutamyl-meso-2,6-diaminopimeloyl-D-alanyl-D-alanine. UDP-N-acetylmuramoyl-L-alanyl-D-glutamyl-6-carboxy-L-lysyl-D-alanyl-D-alanine + di-trans,poly-cis-Undecaprenyl phosphate <=> UMP + Undecaprenyl-diphospho-N-acetylmuramoyl-L-alanyl-D-glutamyl-meso-2,6-diaminopimeloyl-D-alanyl-D-alanine (R05630, EC 2.7.8.13). Catalysed by phospho-N-acetylmuramoyl-pentapeptide-transferase: mraY (OH491_23215).
  Undecaprenyl-diphospho-N-acetylmuramoyl-L-alanyl-D-glutamyl-meso-2,6-diaminopimeloyl-D-alanyl-D-alanine <=> Undecaprenyl-diphospho-N-acetylmuramoyl-(N-acetylglucosamine)-L-alanyl-D-glutamyl-meso-2,6-diaminopimeloyl-D-alanyl-D-alanine. Undecaprenyl-diphospho-N-acetylmuramoyl-L-alanyl-D-glutamyl-meso-2,6-diaminopimeloyl-D-alanyl-D-alanine + UDP-N-acetyl-alpha-D-glucosamine <=> Undecaprenyl-diphospho-N-acetylmuramoyl-(N-acetylglucosamine)-L-alanyl-D-glutamyl-meso-2,6-diaminopimeloyl-D-alanyl-D-alanine + UDP (R05032, EC 2.4.1.227). Catalysed by UDP-N-acetylglucosamine--N-acetylmuramyl-(pentapeptide) pyrophosphoryl-undecaprenol N-acetylglucosamine transferase: OH491_23240.
  Sucrose <=> D-Glucose + D-Fructose. Sucrose + H2O <=> D-Fructose + D-Glucose (R00801, EC 3.2.1.20, 3.2.1.26). Catalysed by alpha-glucosidase: OH491_02835; beta-fructofuranosidase: OH491_05630.
  alpha,alpha-Trehalose <=> D-Glucose. alpha,alpha-Trehalose + H2O <=> 2 D-Glucose (R00010, EC 3.2.1.28). Catalysed by alpha,alpha-trehalase: OH491_27045.
  UDP-glucose <=> Cellulose. UDP-glucose + Cellulose <=> UDP + Cellulose (R02889, EC 2.4.1.12). Catalysed by cellulose synthase (UDP-forming): bcsA (OH491_11825).
  Cellobiose <=> D-Glucose. Cellobiose + H2O <=> 2 D-Glucose (R00306, EC 3.2.1.21). Catalysed by beta-glucosidase: OH491_00355, OH491_03285, OH491_14075, OH491_14805, OH491_19220, OH491_20705; beta-glucosidase: OH491_01980, OH491_02225, OH491_04180, OH491_05180, OH491_12070.
  Cellobiose <=> D-Glucose 1-phosphate. Cellobiose + Orthophosphate <=> D-Glucose 1-phosphate + D-Glucose (R00952, EC 2.4.1.20). Catalysed by cellobiose phosphorylase: OH491_26975.
  Cellodextrin <=> Cellobiose. Cellodextrin + (n-2) H2O <=> (n-2) D-Glucose + Cellobiose (R02887, EC 3.2.1.21). Catalysed by beta-glucosidase: OH491_00355, OH491_03285, OH491_14075, OH491_14805, OH491_19220, OH491_20705; beta-glucosidase: OH491_01980, OH491_02225, OH491_04180, OH491_05180, OH491_12070.
  beta-D-Glucoside <=> D-Glucose. beta-D-Glucoside + H2O <=> D-Glucose + ROH (R03527, EC 3.2.1.21). Catalysed by beta-glucosidase: OH491_00355, OH491_03285, OH491_14075, OH491_14805, OH491_19220, OH491_20705; beta-glucosidase: OH491_01980, OH491_02225, OH491_04180, OH491_05180, OH491_12070.
  5-Dehydro-4-deoxy-D-glucarate <=> 2-Hydroxy-3-oxopropanoate. 5-Dehydro-4-deoxy-D-glucarate <=> Pyruvate + 2-Hydroxy-3-oxopropanoate (R02754, EC 4.1.2.20). Catalysed by 2-dehydro-3-deoxyglucarate aldolase: OH491_03820, OH491_10340, OH491_11760, OH491_14275.
  L-Xylulose <=> L-Xylulose 1-phosphate. ATP + L-Xylulose <=> ADP + L-Xylulose 1-phosphate (R01902, EC 2.7.1.5). Catalysed by rhamnulokinase: OH491_20510.
  L-Arabinose <=> L-Ribulose (R01761, EC 5.3.1.4). Catalysed by L-arabinose isomerase: OH491_01805, araA (OH491_11885), OH491_17920.
  Phenylacetyl-CoA <=> Phenylacetic acid. Phenylacetyl-CoA + H2O <=> Phenylacetic acid + CoA (R09840, EC 3.1.2.-). Catalysed by acyl-CoA thioesterase: OH491_04640, OH491_11275.
  Nicotinate D-ribonucleotide <=> Nicotinate. Nicotinate D-ribonucleotide + Diphosphate + ADP + Orthophosphate <=> Nicotinate + 5-Phospho-alpha-D-ribose 1-diphosphate + ATP + H2O + H+ (R01724, EC 6.3.4.21). Catalysed by nicotinate phosphoribosyltransferase: pncB (OH491_00870).
  Nicotinate <=> Nicotinamide. Nicotinamide + H2O <=> Nicotinate + Ammonia (R01268, EC 3.5.1.19). Catalysed by nicotinamidase/pyrazinamidase: OH491_00875.
  Nicotinate D-ribonucleotide <=> Nicotinate D-ribonucleoside. Nicotinate D-ribonucleotide + H2O <=> Nicotinate D-ribonucleoside + Orthophosphate (R03346, EC 3.1.3.5). Catalysed by 5'-nucleotidase: OH491_01695; 5'/3'-nucleotidase: surE.
  NAD+ <=> NADP+. ATP + NAD+ <=> ADP + NADP+ (R00104, EC 2.7.1.23). Catalysed by NAD+ kinase: OH491_16165.
  dGDP <=> dGTP. dGTP + Pyruvate <=> dGDP + Phosphoenolpyruvate (R01858, EC 2.7.1.40). Catalysed by pyruvate kinase: pyk.
  dGDP <=> dGMP. ATP + dGMP <=> ADP + dGDP (R02090, EC 2.7.4.8). Catalysed by guanylate kinase: OH491_12805.
  dCDP <=> dCMP. ATP + dCMP <=> ADP + dCDP (R01665, EC 2.7.4.25). Catalysed by CMP/dCMP kinase: cmk.
  Links Enzyme N6-(lipoyl)lysine + 4-Methyl-2-oxopentanoate and [Dihydrolipoyllysine-residue (2-methylpropanoyl)transferase] S-(3-methylbutanoyl)dihydrolipoyllysine. 4-Methyl-2-oxopentanoate + Enzyme N6-(lipoyl)lysine <=> [Dihydrolipoyllysine-residue (2-methylpropanoyl)transferase] S-(3-methylbutanoyl)dihydrolipoyllysine + CO2 (R01702, EC 1.2.4.4). Catalysed by 2-oxoisovalerate dehydrogenase E1 component: OH491_14610.
  L-Alanine <=> D-Alanine (R00401, EC 5.1.1.1). Catalysed by alanine racemase: alr (OH491_25755).
  Indole <=> L-Tryptophan. L-Serine + Indole <=> L-Tryptophan + H2O (R00674, EC 4.2.1.20). Catalysed by tryptophan synthase alpha chain: trpA; tryptophan synthase beta chain: trpB.
  Pyridoxal phosphate <=> Pyridoxamine phosphate. Pyridoxamine phosphate + H2O + Oxygen <=> Pyridoxal phosphate + Ammonia + Hydrogen peroxide (R00277, EC 1.4.3.5). Catalysed by pyridoxamine 5'-phosphate oxidase: pdxH.
  Pyridoxamine phosphate <=> Pyridoxamine. ATP + Pyridoxamine <=> ADP + Pyridoxamine phosphate (R02493, EC 2.7.1.35). Catalysed by pyridoxine kinase: OH491_12085.
  D-Glucono-1,5-lactone <=> beta-D-Glucose. beta-D-Glucose + NAD+ <=> D-Glucono-1,5-lactone + NADH + H+ (R01520, EC 1.1.1.47). Catalysed by glucose 1-dehydrogenase: OH491_06500.
  D-Glucono-1,5-lactone <=> beta-D-Glucose. beta-D-Glucose + NADP+ <=> D-Glucono-1,5-lactone + NADPH + H+ (R01521, EC 1.1.1.47). Catalysed by glucose 1-dehydrogenase: OH491_06500.
  D-Gluconic acid <=> 6-Phospho-D-gluconate. ATP + D-Gluconic acid <=> ADP + 6-Phospho-D-gluconate (R01737, EC 2.7.1.12). Catalysed by gluconokinase: OH491_08605.
  2-Dehydro-3-deoxy-D-gluconate <=> (4S)-4,6-Dihydroxy-2,5-dioxohexanoate. 2-Dehydro-3-deoxy-D-gluconate + NAD+ <=> (4S)-4,6-Dihydroxy-2,5-dioxohexanoate + NADH + H+ (R01542, EC 1.1.1.127). Catalysed by 2-dehydro-3-deoxy-D-gluconate 5-dehydrogenase: kduD (OH491_17695).
  O-Phospho-L-serine <=> L-Cysteine. O-Phospho-L-serine + Hydrogen sulfide <=> L-Cysteine + Orthophosphate (R07274, EC 2.5.1.47). Catalysed by cysteine synthase: cysK.
  Thymine <=> Thymidine. Thymidine + Orthophosphate <=> Thymine + 2-Deoxy-D-ribose 1-phosphate (R01570, EC 2.4.2.2). Catalysed by pyrimidine-nucleoside phosphorylase: OH491_16945; purine/pyrimidine-nucleoside phosphorylase: OH491_09765.
  dTTP <=> dTMP. dTTP + H2O <=> dTMP + Diphosphate (R11323, EC 3.6.1.-). Catalysed by nucleoside triphosphate pyrophosphatase: OH491_03505.
  Thymidine <=> dTMP. dTMP + H2O <=> Thymidine + Orthophosphate (R01569, EC 3.1.3.5). Catalysed by 5'-nucleotidase: OH491_01695; 5'/3'-nucleotidase: surE.
  Biotin <=> Biotinyl-5'-AMP. ATP + Biotin <=> Diphosphate + Biotinyl-5'-AMP (R01074, EC 6.3.4.15). Catalysed by BirA family transcriptional regulator, biotin operon repressor / biotin---[acetyl-CoA-carboxylase] ligase: OH491_00410.
  Biotinyl-5'-AMP <=> Holo-[carboxylase]. Biotinyl-5'-AMP + Apo-[carboxylase] <=> AMP + Holo-[carboxylase] (R05145, EC 6.3.4.15). Catalysed by BirA family transcriptional regulator, biotin operon repressor / biotin---[acetyl-CoA-carboxylase] ligase: OH491_00410.
  Urea <=> Urea-1-carboxylate. ATP + Urea + HCO3- <=> ADP + Orthophosphate + Urea-1-carboxylate (R00774, EC 6.3.4.6). Catalysed by urea/guanidine carboxylase: uca (OH491_16230), OH491_18200.
  Urea-1-carboxylate <=> CO2. Urea-1-carboxylate + H2O <=> 2 CO2 + 2 Ammonia (R00005, EC 3.5.1.54). Catalysed by allophanate hydrolase: atzF (OH491_16225).
  HCO3- <=> CO2. HCO3- + H+ <=> CO2 + H2O (R10092, EC 4.2.1.1). Catalysed by carbonic anhydrase: OH491_12755.
  Maltose <=> D-Glucose. Maltose + H2O <=> 2 D-Glucose (R00028, EC 3.2.1.20). Catalysed by alpha-glucosidase: OH491_02835.
  Maltose <=> D-Glucose. Amylose + n D-Glucose <=> n Maltose (R05196, EC 2.4.1.25). Catalysed by 4-alpha-glucanotransferase: malQ.
  Naringenin 7-O-beta-D-glucoside <=> Naringin. Naringin + H2O <=> Naringenin 7-O-beta-D-glucoside + beta-L-Rhamnose (R13064, EC 3.2.1.40). Catalysed by alpha-L-rhamnosidase: OH491_06075, OH491_20070.
  Naringenin <=> Naringenin 7-O-beta-D-glucoside. Naringenin 7-O-beta-D-glucoside + H2O <=> Naringenin + beta-D-Glucose (R13081, EC 3.2.1.21). Catalysed by beta-glucosidase: OH491_00355, OH491_03285, OH491_14075, OH491_14805, OH491_19220, OH491_20705; beta-glucosidase: OH491_01980, OH491_02225, OH491_04180, OH491_05180, OH491_12070.
  N-Acetylneuraminate <=> N-Acetyl-D-mannosamine. N-Acetylneuraminate <=> N-Acetyl-D-mannosamine + Pyruvate (R01811, EC 4.1.3.3). Catalysed by N-acetylneuraminate lyase: OH491_06305, OH491_12845, OH491_16545, OH491_18270.
  (S)-4-Hydroxymandelonitrile <=> Dhurrin. Dhurrin + H2O <=> (S)-4-Hydroxymandelonitrile + beta-D-Glucose (R10035, EC 3.2.1.21). Catalysed by beta-glucosidase: OH491_00355, OH491_03285, OH491_14075, OH491_14805, OH491_19220, OH491_20705; beta-glucosidase: OH491_01980, OH491_02225, OH491_04180, OH491_05180, OH491_12070.
  N-Acylsphingosine <=> Glucosylceramide. Glucosylceramide + H2O <=> D-Glucose + N-Acylsphingosine (R01498, EC 3.2.1.45). Catalysed by glucosylceramidase: OH491_15820.
  Galactosylceramide <=> GM4. Galactosylceramide + N-Acetylneuraminate <=> GM4 + H2O (R04018, EC 3.2.1.18). Catalysed by sialidase-1: OH491_03325, OH491_06250, OH491_06255, OH491_06310, OH491_12865, OH491_12895, OH491_14550, OH491_18260, OH491_18265, OH491_21455, OH491_22425.
